A KEGG organism pathway
Organism: Polynucleobacter wuianus (Prokaryotes > Bacteria > Betaproteobacteria > Polynucleobacter)
The steps and any description are KEGG's general ones. This genome's genes are matched to them by orthology.

Reaction sequence 1
1) D-Fructose 6-phosphate => D-Glucosamine 6-phosphate. L-Glutamine + D-Fructose 6-phosphate <=> L-Glutamate + D-Glucosamine 6-phosphate (R00768, EC 2.6.1.16). Catalysed by glutamine---fructose-6-phosphate transaminase (isomerizing): A8O14_11065.
2) D-Glucosamine 6-phosphate => alpha-D-Glucosamine 1-phosphate. alpha-D-Glucosamine 1-phosphate <=> D-Glucosamine 6-phosphate (R02060, EC 5.4.2.10). Catalysed by phosphoglucosamine mutase: A8O14_04925.
3) alpha-D-Glucosamine 1-phosphate => N-Acetyl-alpha-D-glucosamine 1-phosphate. Acetyl-CoA + alpha-D-Glucosamine 1-phosphate <=> CoA + N-Acetyl-alpha-D-glucosamine 1-phosphate (R05332, EC 2.3.1.157). Catalysed by bifunctional UDP-N-acetylglucosamine pyrophosphorylase / glucosamine-1-phosphate N-acetyltransferase: A8O14_11070.
4) N-Acetyl-alpha-D-glucosamine 1-phosphate => UDP-N-acetyl-alpha-D-glucosamine. UTP + N-Acetyl-alpha-D-glucosamine 1-phosphate <=> Diphosphate + UDP-N-acetyl-alpha-D-glucosamine (R00416, EC 2.7.7.23). Catalysed by bifunctional UDP-N-acetylglucosamine pyrophosphorylase / glucosamine-1-phosphate N-acetyltransferase: A8O14_11070.
5) UDP-N-acetyl-alpha-D-glucosamine => UDP-N-acetyl-3-(1-carboxyvinyl)-D-glucosamine. Phosphoenolpyruvate + UDP-N-acetyl-alpha-D-glucosamine <=> UDP-N-acetyl-3-(1-carboxyvinyl)-D-glucosamine + Orthophosphate (R00660, EC 2.5.1.7). Catalysed by UDP-N-acetylglucosamine 1-carboxyvinyltransferase: A8O14_00565.
6) UDP-N-acetyl-3-(1-carboxyvinyl)-D-glucosamine => UDP-N-acetylmuramate. UDP-N-acetylmuramate + NAD+ <=> UDP-N-acetyl-3-(1-carboxyvinyl)-D-glucosamine + NADH + H+ (R03191, EC 1.3.1.98). Catalysed by UDP-N-acetylmuramate dehydrogenase: A8O14_01560. Alternatively: UDP-N-acetylmuramate + NADP+ <=> UDP-N-acetyl-3-(1-carboxyvinyl)-D-glucosamine + NADPH + H+ (R03192, EC 1.3.1.98). Catalysed by UDP-N-acetylmuramate dehydrogenase: A8O14_01560.

Reaction sequence 2
1) Sedoheptulose 7-phosphate <=> D-glycero-beta-D-manno-Heptose 7-phosphate (R05645, EC 5.3.1.28). Catalysed by D-sedoheptulose 7-phosphate isomerase: A8O14_00165.
2) D-glycero-beta-D-manno-Heptose 7-phosphate => D-glycero-beta-D-manno-Heptose 1,7-bisphosphate. ATP + D-glycero-beta-D-manno-Heptose 7-phosphate <=> ADP + D-glycero-beta-D-manno-Heptose 1,7-bisphosphate (R05646, EC 2.7.1.167). Catalysed by D-glycero-beta-D-manno-heptose-7-phosphate kinase: A8O14_07725.
3) D-glycero-beta-D-manno-Heptose 1,7-bisphosphate => D-glycero-beta-D-manno-Heptose 1-phosphate. D-glycero-beta-D-manno-Heptose 1,7-bisphosphate + H2O <=> D-glycero-beta-D-manno-Heptose 1-phosphate + Orthophosphate (R05647, EC 3.1.3.82). Catalysed by D-glycero-D-manno-heptose 1,7-bisphosphate phosphatase: A8O14_10430.
4) D-glycero-beta-D-manno-Heptose 1-phosphate => ADP-D-glycero-beta-D-manno-heptose. ATP + D-glycero-beta-D-manno-Heptose 1-phosphate <=> Diphosphate + ADP-D-glycero-beta-D-manno-heptose (R05644, EC 2.7.7.70). Catalysed by D-glycero-beta-D-manno-heptose 1-phosphate adenylyltransferase: A8O14_10960.
5) ADP-D-glycero-beta-D-manno-heptose <=> ADP-L-glycero-beta-D-manno-heptose (R05176, EC 5.1.3.20). Catalysed by ADP-L-glycero-D-manno-heptose 6-epimerase: A8O14_07720.

Reaction sequence 3
1) D-Ribulose 5-phosphate => D-Arabinose 5-phosphate. D-Arabinose 5-phosphate <=> D-Ribulose 5-phosphate (R01530, EC 5.3.1.13). Catalysed by arabinose-5-phosphate isomerase: A8O14_10645.
2) D-Arabinose 5-phosphate => 3-Deoxy-D-manno-octulosonate 8-phosphate. 3-Deoxy-D-manno-octulosonate 8-phosphate + Orthophosphate <=> Phosphoenolpyruvate + D-Arabinose 5-phosphate + H2O (R03254, EC 2.5.1.55). Catalysed by 2-dehydro-3-deoxyphosphooctonate aldolase (KDO 8-P synthase): A8O14_05305.
3) 3-Deoxy-D-manno-octulosonate 8-phosphate => 3-Deoxy-D-manno-octulosonate. 3-Deoxy-D-manno-octulosonate 8-phosphate + H2O <=> 3-Deoxy-D-manno-octulosonate + Orthophosphate (R03350, EC 3.1.3.45). Catalysed by 3-deoxy-D-manno-octulosonate 8-phosphate phosphatase (KDO 8-P phosphatase): A8O14_10650.
4) 3-Deoxy-D-manno-octulosonate => CMP-3-deoxy-D-manno-octulosonate. CTP + 3-Deoxy-D-manno-octulosonate <=> Diphosphate + CMP-3-deoxy-D-manno-octulosonate (R03351, EC 2.7.7.38). Catalysed by 3-deoxy-manno-octulosonate cytidylyltransferase (CMP-KDO synthetase): A8O14_01520.

Reaction sequence 4
1) D-Glucose 1-phosphate => dTDP-glucose. dTTP + D-Glucose 1-phosphate <=> Diphosphate + dTDP-glucose (R02328, EC 2.7.7.24). Catalysed by glucose-1-phosphate thymidylyltransferase: A8O14_01365.
2) dTDP-glucose => dTDP-4-oxo-6-deoxy-D-glucose. dTDP-glucose <=> dTDP-4-oxo-6-deoxy-D-glucose + H2O (R06513, EC 4.2.1.46). Catalysed by dTDP-glucose 4,6-dehydratase: A8O14_01355.
3) dTDP-4-oxo-6-deoxy-D-glucose <=> dTDP-4-dehydro-beta-L-rhamnose (R06514, EC 5.1.3.13). Catalysed by dTDP-4-dehydrorhamnose 3,5-epimerase: A8O14_01370.
4) dTDP-4-dehydro-beta-L-rhamnose => dTDP-L-rhamnose. dTDP-L-rhamnose + NADP+ <=> dTDP-4-dehydro-beta-L-rhamnose + NADPH + H+ (R02777, EC 1.1.1.133). Catalysed by dTDP-4-dehydrorhamnose reductase: A8O14_01360.

Reaction sequence 5
1) 1,6-Anhydro-N-acetyl-beta-muramate => N-Acetylmuramic acid 6-phosphate. ATP + 1,6-Anhydro-N-acetyl-beta-muramate + H2O <=> ADP + N-Acetylmuramic acid 6-phosphate (R12755, EC 2.7.1.170). Catalysed by anhydro-N-acetylmuramic acid kinase: A8O14_10515.
2) N-Acetylmuramic acid 6-phosphate => N-Acetylmuramate. N-Acetylmuramic acid 6-phosphate + H2O <=> N-Acetylmuramate + Orthophosphate (R11785, EC 3.1.3.105). Catalysed by N-acetyl-D-muramate 6-phosphate phosphatase: A8O14_07795.
3) N-Acetylmuramate => N-Acetylmuramic acid alpha-1-phosphate. N-Acetylmuramate + ATP <=> N-Acetylmuramic acid alpha-1-phosphate + ADP (R11024, EC 2.7.1.221). Catalysed by N-acetylmuramate 1-kinase: A8O14_10460.
4) N-Acetylmuramic acid alpha-1-phosphate => UDP-N-acetylmuramate. N-Acetylmuramic acid alpha-1-phosphate + UTP <=> UDP-N-acetylmuramate + Diphosphate (R11025, EC 2.7.7.99). Catalysed by N-acetyl-alpha-D-muramate 1-phosphate uridylyltransferase: A8O14_10465.

Reaction sequence 6
1) D-Fructose 6-phosphate <=> D-Mannose 6-phosphate. D-Mannose 6-phosphate <=> D-Fructose 6-phosphate (R00772, EC 5.3.1.8). Catalysed by mannose-1-phosphate guanylyltransferase / mannose-6-phosphate isomerase: A8O14_01610.
2) D-Mannose 6-phosphate <=> D-Mannose 1-phosphate (R01818, EC 5.4.2.8). Catalysed by phosphomannomutase / phosphoglucomutase: A8O14_06015.
3) D-Mannose 1-phosphate => GDP-mannose. GTP + D-Mannose 1-phosphate <=> Diphosphate + GDP-mannose (R00885, EC 2.7.7.13). Catalysed by mannose-1-phosphate guanylyltransferase / mannose-6-phosphate isomerase: A8O14_01610.

Reaction sequence 7
1) GDP-mannose => GDP-4-dehydro-6-deoxy-D-mannose. GDP-mannose <=> GDP-4-dehydro-6-deoxy-D-mannose + H2O (R00888, EC 4.2.1.47). Catalysed by GDPmannose 4,6-dehydratase: A8O14_01510, A8O14_01615.
2) GDP-4-dehydro-6-deoxy-D-mannose => GDP-L-fucose. GDP-L-fucose + NADP+ <=> GDP-4-dehydro-6-deoxy-D-mannose + NADPH + H+ (R05692, EC 1.1.1.271). Catalysed by GDP-L-fucose synthase: A8O14_01620.

Reaction sequence 8
1) UDP-glucose => UDP-glucuronate. UDP-glucose + H2O + 2 NAD+ <=> UDP-glucuronate + 2 NADH + 2 H+ (R00286, EC 1.1.1.22). Catalysed by UDPglucose 6-dehydrogenase: A8O14_07730.
2) UDP-glucuronate <=> UDP-D-galacturonate (R01385, EC 5.1.3.6). Catalysed by UDP-glucuronate 4-epimerase: A8O14_06160.

Reaction sequence 9 (genes listed for only part of it)
1) alpha-D-Glucose => alpha-D-Glucose 6-phosphate. Reaction R01786 or R02189. No gene is listed for this step.
2) alpha-D-Glucose 6-phosphate => D-Glucose 1-phosphate. D-Glucose 1-phosphate <=> alpha-D-Glucose 6-phosphate (R00959, EC 5.4.2.2). Catalysed by phosphomannomutase / phosphoglucomutase: A8O14_06015.
3) D-Glucose 1-phosphate => UDP-glucose. UTP + D-Glucose 1-phosphate <=> Diphosphate + UDP-glucose (R00289, EC 2.7.7.9). Catalysed by UTP--glucose-1-phosphate uridylyltransferase: A8O14_09555.

Reaction sequence 10 (genes listed for only part of it)
1) Sedoheptulose 7-phosphate <=> D-glycero-alpha-D-manno-Heptose 7-phosphate (R09769, EC 5.3.1.28). Catalysed by D-sedoheptulose 7-phosphate isomerase: A8O14_00165.
2) D-glycero-alpha-D-manno-Heptose 7-phosphate => D-glycero-alpha-D-manno-Heptose 1,7-bisphosphate. Reaction R09770. No gene is listed for this step.
3) D-glycero-alpha-D-manno-Heptose 1,7-bisphosphate => D-glycero-alpha-D-manno-Heptose 1-phosphate. D-glycero-alpha-D-manno-Heptose 1,7-bisphosphate + H2O <=> D-glycero-alpha-D-manno-Heptose 1-phosphate + Orthophosphate (R09771, EC 3.1.3.83). Catalysed by D-glycero-D-manno-heptose 1,7-bisphosphate phosphatase: A8O14_10430.
4) D-glycero-alpha-D-manno-Heptose 1-phosphate => GDP-D-glycero-alpha-D-manno-heptose. Reaction R09772. No gene is listed for this step.

Further reactions
  CDP-4-dehydro-6-deoxy-D-glucose => CDP-4-dehydro-3,6-dideoxy-D-glucose. CDP-4-dehydro-3,6-dideoxy-D-glucose + NAD+ + H2O <=> CDP-4-dehydro-6-deoxy-D-glucose + NADH + H+ (R03391, EC 1.17.1.1). Catalysed by CDP-4-dehydro-6-deoxyglucose reductase, E3: A8O14_09590.
  CDP-4-dehydro-6-deoxy-D-glucose => CDP-4-dehydro-3,6-dideoxy-D-glucose. CDP-4-dehydro-3,6-dideoxy-D-glucose + NADP+ + H2O <=> CDP-4-dehydro-6-deoxy-D-glucose + NADPH + H+ (R03392, EC 1.17.1.1). Catalysed by CDP-4-dehydro-6-deoxyglucose reductase, E3: A8O14_09590.
  dTDP-4-oxo-6-deoxy-D-glucose => dTDP-4-amino-4,6-dideoxy-D-galactose. dTDP-4-amino-4,6-dideoxy-D-galactose + 2-Oxoglutarate <=> dTDP-4-oxo-6-deoxy-D-glucose + L-Glutamate (R04438, EC 2.6.1.59). Catalysed by dTDP-4-amino-4,6-dideoxygalactose transaminase: A8O14_01660.
  UDP-glucuronate => UDP-D-xylose. UDP-glucuronate <=> UDP-D-xylose + CO2 (R01384, EC 4.1.1.35). Catalysed by UDP-glucuronate decarboxylase: A8O14_01395.
  alpha-D-Glucose 6-phosphate <=> D-Fructose 6-phosphate (R13199, EC 5.3.1.9). Catalysed by glucose-6-phosphate isomerase: A8O14_06000.
  N-Acetyl-D-glucosamine => N-Acetyl-alpha-D-glucosamine 1-phosphate. N-Acetyl-D-glucosamine + ATP <=> N-Acetyl-alpha-D-glucosamine 1-phosphate + ADP (R08968, EC 2.7.1.162, 2.7.1.-). Catalysed by N-acetylmuramate 1-kinase: A8O14_10460.

The pathway described above: Biosynthesis of nucleotide sugars - Polynucleobacter wuianus
KEGG pathway pwu01250
Class: Pathway map

Modules complete in this genome
  CMP-KDO biosynthesis, ribulose-5P => CMP-KDO (M00063)
  ADP-LDmanHep biosynthesis, sedoheptulose-7P => ADP-LDmanHep (M00064)
  dTDP-L-Rha biosynthesis, Glc-1P => dTDP-L-Rha (M00793)
  UDP-GlcNAc biosynthesis, prokaryotes, Fru-6P => UDP-GlcNAc (M00909)
  UDP-MurNAc biosynthesis, Fru-6P => UDP-MurNAc (M00995)
  GDP-L-Fuc biosynthesis, GDP-Man => GDP-L-Fuc (M01016)
  UDP-GlcA/GalA biosynthesis, UDP-Glc => UDP-GlcA => UDP-GalA (M00999)
  UDP-MurNAc biosynthesis, anhMurNAc => UDP-MurNAc (M00996)
  GDP-Man biosynthesis, Fru-6P => GDP-Man (M01000)
